Nucleotides and nucleic acids in an organism or community that the file does not name
Subsystem of NT5001 (franciscozorrilla/melanie_screen_GEMs), a genome-scale metabolic model of an organism or community that the file does not name. It holds 4 reactions and 1 gene.
The model file names no subsystems; reactions are grouped by the subsystem or pathway that their identifiers have in BiGG, VMH, KEGG or MetaCyc, so a group may be only a fragment of its pathway.

1. 3  nucleotidase  3  AMP, EC 3.1.3.6
   H2O + 3'-AMP → Adenosine + Phosphate  (cytosol)
   Genes: NZ_AP025240_1_2730

2. 3  nucleotidase  3  UMP, EC 3.1.3.6
   H2O + 3'-UMP → Phosphate + Uridine  (cytosol)
   Genes: NZ_AP025240_1_2730

3. 3  nucleotidase  3  cMP, EC 3.1.3.6
   H2O + 3'-cmp → Cytidine + Phosphate  (cytosol)
   Genes: NZ_AP025240_1_2730

4. 3  nucleotidase  guanosine 3  phosphate, EC 3.1.3.6
   H2O + 3'-GMP → Guanosine + Phosphate  (cytosol)
   Genes: NZ_AP025240_1_2730